Pathway: Vancomycin resistance - Salmonella enterica subsp. enterica serovar Newport SL254
KEGG pathway see01502
Organism: Salmonella enterica subsp. enterica serovar Newport SL254 (Prokaryotes > Bacteria > Enterobacteria > Salmonella)
Projected from a reference pathway through KEGG orthologs, so not all of it need apply to this organism.
Class: Human Diseases > Drug resistance: antimicrobial

Vancomycin (VCM) is a glycopeptide antibiotic agent that inhibits the synthesis of peptidolgycan in the production of bacterial cell walls. It is active in most Gram-positive bacteria and acts by binding to the D-Ala-D-Ala C-terminus of pentapeptide, thus blocking the addition of subunits to the peptidoglycan backbone. The resistance to VCM was first described among enterococci in the late 1980s in Europe. Subsequently, vancomycin-resistant enteococci (VRE) have been observed in many countries. The genes encoding resistance are carried on plasmids that can tranfer themselves from cell to cell and on tranponsons that can jump from plamids to the chromosome. Up to now, at least six resistance operon types are characterized, namely VanA, VanB, VanC, VanD, VanE and VanG. The VanA and VanB operons are detected on plasmids or in the chromosome, whereas the rest are found in the chromosome. In addition, Streptomyces, which is non-pathogenic, non-glycopeptide-producing actinomycete, also shows high-level resistance to VCM. In Streptomyces, novel genes (vanK and vanJ) are characterized with no counterparts found in the resistance clusters of pathogenic bacteria. The expression of vancomycin resistance pathway is induced by the VanS-VanR two component system, and D-Ala-D-Lac or D-Ala-D-Ser dipsipeptides are formed in place of D-Ala-D-Ala dipeptide. Thus, VCM cannot bind to pentadepsipeptide[D-Lac] or pentadepsipeptide[D-Ser]. The D-Ala-D-Lac variation shows high levels of resistance to VCM, especially in VanA type, wheras the D-Ala-D-Ser variation shows low levels of resistance. The modified pepidoglycan can interact with cross-linking enzymes (PBPs), thus cell wall is successfully formed.

Genes
SNSL254_A1714: Svh [K08641; EC 3.4.13.22]
ddlB (SNSL254_A0142): D-alanine--D-alanine ligase
SNSL254_A0422: D-alanine--D-alanine ligase [K01921; EC 6.3.2.4]
alr (SNSL254_A1940): alanine racemase [K01775; EC 5.1.1.1]
alr (SNSL254_A4590): alanine racemase [K01775; EC 5.1.1.1]
murF (SNSL254_A0136): UDP-N-acetylmuramoyl-tripeptide--D-alanyl-D-alanine ligase [K01929; EC 6.3.2.10]
mraY (SNSL254_A0137): phospho-N-acetylmuramoyl-pentapeptide-transferase [K01000; EC 2.7.8.13]
murG (SNSL254_A0140): undecaprenyldiphospho-muramoylpentapeptide beta-N-acetylglucosaminyltransferase [K02563; EC 2.4.1.227]
